L-asparagine biosynthesis III (tRNA-dependent) in an organism or community that the file does not name
Subsystem of bin_004 (David-Lee86/min-com-choc), a genome-scale metabolic model of an organism or community that the file does not name. It holds 4 reactions.

1. Aspartate--tRNA ligase (RXN490-3616)
   tRNAAsn + L-aspartate + ATP => an L-aspartyl-[tRNAAsn] + diphosphate + AMP  (cytosol)

2. RXN-20080
   ATP + an L-aspartyl-[tRNAAsn] => ADP + a 4-phosphooxy-L-aspartyl-[tRNAAsn]  (cytosol)

3. RXN-20081
   a 4-phosphooxy-L-aspartyl-[tRNAAsn] + ammonia => an L-asparaginyl-[tRNAAsn] + phosphate  (cytosol)

4. L-Glutamine amidohydrolase (GLUTAMIN-RXN)
   L-glutamine + H2O => L-glutamate + ammonia + H+  (cytosol)